Gut microbiome atlas model msp_1244, a genome-scale metabolic model of Collinsella aerofaciens (metagenomic species pangenome msp_1244): subsystems with one or two reactions
The model file names no subsystems; reactions are grouped by the subsystem or pathway that their identifiers have in BiGG, VMH, KEGG or MetaCyc, so a group may be only a fragment of its pathway.

(aminomethyl)phosphonate degradation
1. Pyrophosphate phosphohydrolase, EC 3.6.1.1
   H2O + PPi -> 2 Phosphate + 2 H+  (cytosol)

D-Alanine metabolism
1. L-Alanine racemase, EC 5.1.1.1
   L-Alanine <-> D-Alanine  (cytosol)
2. D-AlanineD-Alanine ligase (ADP-forming), EC 6.3.2.4
   ATP + 2 D-Alanine -> ADP + Phosphate + H+ + Ala-Ala  (cytosol)

Synthesis and degradation of ketone bodies
1. (S)-3-Hydroxy-3-methylglutaryl-CoA acetoacetate-lyase, EC 4.1.3.4
   HMG-CoA <-> Acetyl-CoA + Acetoacetate  (cytosol)
2. Succinyl-CoA:3-oxo-acid CoA-transferase, EC 2.8.3.5
   Succinyl-CoA + Acetoacetate <-> Succinate + Acetoacetyl-CoA  (cytosol)

Sulfur metabolism
1. Sulfur:oxygen oxidoreductase, EC 1.13.11.18
   H2O + O2 + S -> H+ + Sulfite  (cytosol)
2. Sulfite:oxygen oxidoreductase, EC 1.8.3.1
   H2O + O2 + Sulfite -> H2O2 + Sulfate + H+  (cytosol)

S-methyl-5-thio-alpha-D-ribose 1-phosphate degradation II
1. O-Acetyl-L-homoserine acetate-lyase (adding methanethiol), EC 2.5.1.49, 4.2.99.10
   MTTL + O-Acetyl-L-homoserine -> Acetate + L-Methionine + H+  (cytosol)

beta-Alanine metabolism
1. beta-Aminopropion aldehyde:NAD+ oxidoreductase, EC 1.2.1.3
   H2O + NAD + 3-Aminopropanal -> NADH + 2 H+ + beta-Alanine  (cytosol)

Inositol phosphate metabolism
1. myo-Inositol 1-phosphate phosphahydrolase, EC 3.1.3.25
   H2O + Inositol 1-phosphate -> Phosphate + H+ + L-Inositol  (cytosol)
2. myo-Inositol 4-phosphate phosphahydrolase, EC 3.1.3.25
   H2O + Inositol 4-phosphate -> Phosphate + H+ + L-Inositol  (cytosol)

Nitrogen metabolism
1. ATP:carbamate phosphotransferase, EC 2.7.2.2
   ADP + Carbamoylphosphate -> ATP + H+ + Carbamate  (cytosol)

L-idonate degradation
1. D-Gluconate:NAD+ 5-oxidoreductase, EC 1.1.1.69
   NADH + H+ + 5-Dehydrogluconate -> NAD + GLCN  (cytosol)
2. D-Gluconate:NADP+ 5-oxidoreductase, EC 1.1.1.69
   NADPH + H+ + 5-Dehydrogluconate -> NADP + GLCN  (cytosol)

sedoheptulose bisphosphate bypass
1. ATP:Sedoheptulose 7-phosphate 1-phosphotransferase, EC 2.7.1.11
   ATP + Sedoheptulose7-phosphate -> ADP + Sedoheptulose 1,7-bisphosphate  (cytosol)

L-lysine biosynthesis I
1. L-Aspartate-4-semialdehyde hydro-lyase (adding pyruvate and, EC 4.2.1.52
   Pyruvate + L-Aspartate4-semialdehyde -> 2 H2O + H+ + Dihydrodipicolinate  (cytosol)

C5-Branched dibasic acid metabolism
1. Succinyl-CoA:citramalate CoA-transferase, EC 2.8.3.7
   Succinyl-CoA + Itaconate <-> Succinate + Itaconyl-CoA  (cytosol)

Cyanoamino acid metabolism
1. amygdalin beta-glucosidase, EC 3.2.1.117
   H2O + (R)-Amygdalin -> D-Glucose + (R)-Prunasin  (cytosol)
2. (R)-Prunasin beta-D-glucohydrolase, EC 3.2.1.118
   H2O + (R)-Prunasin -> D-Glucose + Mandelonitrile  (cytosol)

Tyrosine metabolism
1. 4-Hydroxyphenylacetate:CoA ligase (AMP-forming), EC 6.2.1.30, 6.2.1.-
   ATP + CoA + H+ + 4-Hydroxyphenylacetate -> PPi + AMP + 4-Hydroxyphenylacetyl-CoA  (cytosol)
2. 3,4-Dihydroxyphenylethyleneglycol:NAD+ oxidoreductase, EC 1.1.1.1
   NADH + H+ + 3,4-Dihydroxymandelaldehyde -> NAD + 3,4-Dihydroxyphenylethyleneglycol  (cytosol)

glycocholate metabolism (bacteria)
1. 3alpha,7alpha,12alpha-Trihydroxy-5beta-cholanate:NAD+, EC 1.1.1.159
   NADH + H+ + 3alpha,12alpha-Dihydroxy-7-oxo-5beta-cholanate -> NAD + Cholate  (cytosol)

Ascorbate and aldarate metabolism
1. D-Glucuronolactone:NAD+ oxidoreductase, EC 1.2.1.3
   2 H2O + NAD + Glucurone -> NADH + 3 H+ + D-Glucarate  (cytosol)
2. rxn07489, EC 3.1.3.-
   H2O + L-Galactose 1-phosphate -> Phosphate + H+ + L-Galactose  (cytosol)

Penicillin and cephalosporin biosynthesis
1. Cephalosporin-C acetylhdrolase, EC 3.1.1.41
   H2O + Cephalosporin C -> Acetate + H+ + Deacetylcephalosporin C  (cytosol)

methylglyoxal degradation VI
1. (R)-Propane-1,2-diol:NAD+ oxidoreductase, EC 1.1.1.77
   NADH + H+ + D-Lactaldehyde -> NAD + (R)-1,2-Propanediol  (cytosol)

Lysine degradation
1. 4-Trimethylammoniobutanal:NAD+ 1-oxidoreductase, EC 1.2.1.3, 1.2.1.47
   H2O + NAD + 4-Trimethylammoniobutanal -> NADH + 2 H+ + gamma-butyrobetaine  (cytosol)

superpathway of seleno-compound metabolism
1. O3-Acetyl-L-serine acetate-lyase (adding hydrogen sulfide), EC 2.5.1.47
   O-Acetyl-L-serine + Selenide <-> Acetate + H+ + Selenocysteine  (cytosol)

D-Arginine and D-ornithine metabolism
1. D-threo-2,4-diaminopentanoate:NADP+ oxidoreductase(phosphorylating), EC 1.2.1.12, 1.4.1.12
   H2O + NADP + 2,4-Diaminopentanoate <-> NADPH + NH3 + H+ + 2-Amino-4-oxopentanoate  (cytosol)

Lipopolysaccharide biosynthesis
1. 3-deoxy-D-manno-octulosonic acid transferase, EC 2.-.-.-
   CMP-KDO + Lipid IV(A) <-> CMP + KDO-lipid IV(A)  (cytosol)
2. 3-deoxy-D-manno-octulosonic acid transferase, EC 2.-.-.-
   CMP-KDO + KDO-lipid IV(A) <-> CMP + kdo2-lipid iva  (cytosol)

Caprolactam degradation
1. 6-Hydroxyhexanoate:NADP+ oxidoreductase, EC 1.1.1.2
   NADPH + H+ + 6-Oxohexanoate -> NADP + 6-Hydroxyhexanoate  (cytosol)

poly(ribitol phosphate) wall teichoic acid biosynthesis I (B. subtilis)
1. UDP-N-acetyl-D-mannosamine:N-acetyl-beta-D-, EC 2.4.1.187
   UDP-N-acetyl-D-mannosamine + Undecaprenyl diphospho N-acetyl-glucosamine <-> UDP + N-Acetyl-beta-D-mannosaminyl-1,4-N-acetyl-D- glucosaminyldiphosphoundecaprenol  (cytosol)

acetyl-CoA fermentation to butanoate II
1. (S)-3-Hydroxybutanoyl-CoA:NADP+ oxidoreductase, EC 1.1.1.157
   NADPH + H+ + Acetoacetyl-CoA -> NADP + 3-Hydroxybutanoyl-CoA  (cytosol)

Limonene and pinene degradation
1. Aldehyde:NAD+ oxidoreductase, EC 1.2.1.3
   H2O + NAD + Perillaldehyde -> NADH + 2 H+ + Perillic acid  (cytosol)

Biosynthesis of ansamycins
1. sedoheptulose-7-phosphate:D-glyceraldehyde-3-phosphate, EC 2.2.1.1
   ribose-5-phosphate + Aminofructose 6-phosphate -> Sedoheptulose7-phosphate + Iminoerythrose 4-phosphate  (cytosol)

Bisphenol degradation
1. aryl-ester hydrolase, EC 3.1.1.2
   Acetate + Quinol -> H2O + 4-Hydroxyphenylacetate  (cytosol)

Naphthalene degradation
1. alcohol:NAD+ oxidoreductase, EC 1.1.1.1
   NADH + H+ + 1-Naphthaldehyde -> NAD + 1-Naphthalenemethanol  (cytosol)
2. alcohol:NAD+ oxidoreductase, EC 1.1.1.1
   NADH + H+ + 2-Naphthaldehyde -> NAD + (2-Naphthyl)methanol  (cytosol)

Metabolism of xenobiotics by cytochrome P450
1. 1,2-Dihydronaphthalene-1,2-diol dehydrogenase, EC 1.3.1.20
   NADP + 1,2-Dihydronaphthalene-1,2-diol -> NADPH + H+ + 1,2-Naphthalenediol  (cytosol)

Fatty Acid Degradation
1. primary_alcohol:NAD+ oxidoreductase, EC 1.1.1.1, 1.1.1.71
   NADH + H+ + RCHO -> NAD + 1-Alcohol  (cytosol)

N-Glycan biosynthesis
1. GDPmannose:dolichyl-phosphate O-beta-D-mannosyltransferase, EC 2.4.1.83
   GDP-mannose + Dolichyl phosphate <-> GDP + Dolichyl phosphate D-mannose  (cytosol)

S-adenosyl-L-methionine cycle I
1. S-(5-deoxy-D-ribos-5-yl)-L-homocysteine homocysteine-lyase, EC 4.4.1.21
   S-Ribosylhomocysteine -> Homocysteine + 4-5-dihydroxy-2-3-pentanedione  (cytosol)

UREA CYCLE
1. rxn07456, EC 6.3.5.5
   2 ATP + NH3 + H2CO3 -> 2 ADP + Phosphate + H+ + Carbamoylphosphate  (cytosol)

Biosynthesis of unsaturated fatty acids
1. rxn07573, EC 1.1.1.-
   NADPH + H+ + 3-Oxostearoyl-CoA -> NADP + 3-Hydroxystearoyl-CoA  (cytosol)

enterobacterial common antigen biosynthesis
1. UDP-N-acetylglucosamine:undecaprenylphosphate N-acetylglucosamine -1-phosphate transferase, EC 2.7.8.33
   UDP-N-acetylglucosamine + Undecaprenylphosphate <-> UMP + Undecaprenyl diphospho N-acetyl-glucosamine  (cytosol)

superpathway of methylglyoxal degradation
1. D-lactate dehydrogenase, EC 1.1.2.4
   D-Lactate + Ubiquinone-8 -> Pyruvate + Ubiquinol-8  (cytosol)

superpathway of phospholipid biosynthesis I (bacteria)
1. stearoyl-glycerol-3-phosphate O-acyltransferase, EC 2.3.1.15
   Glycerol-3-phosphate + strcoa -> CoA + 1-octadecanoyl-sn-glycerol 3-phosphate  (cytosol)

fructoselysine and psicoselysine degradation
1. rxn11510, EC 2.7.1.-
   ATP + fructoselysine -> ADP + Fructoselysine 6-phosphate  (cytosol)

1,5-anhydrofructose degradation
1. 1,5-anhydro-D-mannitol:NADP+ oxidoreductase, EC 1.1.1.292
   NADPH + H+ + 1,5-Anhydro-D-fructose -> NADP + 1,5-Anhydro-D-mannitol  (cytosol)

Phosphonate and phosphinate metabolism
1. acetyl-CoA:demethylphosphinothricin N-acetyltransferase, EC 2.3.1.-, 2.3.1.183
   Acetyl-CoA + Demethylphosphinothricin <-> CoA + N-Adpt  (cytosol)

sulfide oxidation III (persulfide dioxygenase)
1. S-sulfanylglutathione:oxygen oxidoreductase, EC 1.13.11.18
   H2O + O2 + S-Sulfanylglutathione -> GSH + Sulfite  (cytosol)

ketogluconate metabolism
1. 2-dehydro-L-idonate:NADP+ 5-oxidoreductase, EC 1.1.1.274
   NADP + L-Sorbosonate <-> NADPH + H+ + 2,5-diketo-D-gluconate  (cytosol)

Polyketide sugar unit biosynthesis
1. dTDP-4-oxo-2,6-dideoxy-D-glucose:NADP+ 3-oxidoreductase, EC 1.1.1.-
   NADPH + H+ + dTDP-3,4-dioxo-2,6-dideoxy-D-glucose <-> NADP + dTDP-4-oxo-2,6-dideoxy-D-glucose  (cytosol)

ATP biosynthesis
1. ATP synthase (four protons for one ATP) (periplasm), EC 3.6.3.14, 7.1.2.2
   ADP [cytosol] + Phosphate [cytosol] + 4 H+ [extracellularC] -> H2O [cytosol] + ATP [cytosol] + 3 H+ [cytosol]

L-leucine degradation I
1. 4-Methyl-2-oxopentanoate:NAD+ oxidoreductase, EC 1.2.1.25
   ADP + Phosphate + Isovaleryl-CoA -> ATP + CoA + Isovaleric acid  (cytosol)